Cardiolipin Biosynthesis CL(8:0/i-16:0/a-17:0/i-21:0) (SMP0438145)

Organism: Homo sapiens
Category: Metabolite Pathway / Metabolic

Summary:
Cardiolipin (CL) is an important component of the inner mitochondrial membrane where it constitutes about 20% of the total lipid composition. It is essential for the optimal function of numerous enzymes that are involved in mitochondrial energy metabolism (Wikipedia). Cardiolipin biosynthesis occurs mainly in the mitochondria, but there also exists an alternative synthesis route for CDP-diacylglycerol that takes place in the endoplasmic reticulum. This second route may supplement this pathway. All membrane-localized enzymes are coloured dark green in the image. First, dihydroxyacetone phosphate (or glycerone phosphate) from glycolysis is used by the cytosolic enzyme glycerol-3-phosphate dehydrogenase [NAD(+)] to synthesize sn-glycerol 3-phosphate. Second, the mitochondrial outer membrane enzyme glycerol-3-phosphate acyltransferase esterifies an acyl-group to the sn-1 position of sn-glycerol 3-phosphate to form 1-acyl-sn-glycerol 3-phosphate (lysophosphatidic acid or LPA). Third, the enzyme 1-acyl-sn-glycerol-3-phosphate acyltransferase converts LPA into phosphatidic acid (PA or 1,2-diacyl-sn-glycerol 3-phosphate) by esterifying an acyl-group to the sn-2 position of the glycerol backbone. PA is then transferred to the inner mitochondrial membrane to continue cardiolipin synthesis. Fourth, magnesium-dependent phosphatidate cytidylyltransferase catalyzes the conversion of PA into CDP-diacylglycerol. Fifth, CDP-diacylglycerol--glycerol-3-phosphate 3-phosphatidyltransferase synthesizes phosphatidylglycerophosphate (PGP). Sixth, phosphatidylglycerophosphatase and protein-tyrosine phosphatase dephosphorylates PGP to form phosphatidylglycerol (PG). Last, cardiolipin synthase catalyzes the synthesis of cardiolipin by transferring a phosphatidyl group from a second CDP-diacylglycerol to PG. It requires a divalent metal cation cofactor.

References:
PMID 16678169, PMID 21173190, PMID 22409430, PMID 18238778, PMID 24549054, PMID 7772607, PMID 14702039, PMID 17974005